ABC transporters - Burkholderia pseudomallei NCTC 13179
KEGG pathway bpk02010
Organism: Burkholderia pseudomallei NCTC 13179 (Prokaryotes > Bacteria > Betaproteobacteria > Burkholderia)
Projected from a reference pathway through KEGG orthologs, so not all of it need apply to this organism.
Class: Environmental Information Processing > Membrane transport

[Interactions and regulation (reference wiring, genes placed by orthology)]
- Sulfate/Thiosulfate is linked to the complex of cysA + cysW + cysT + BBK_1112 [cysP] (relation type not given).
- Orthophosphate is linked to the complex of pstB + pstA + pstC + pstS (relation type not given).
- L-Lysine/L-Arginine/L-Ornithine is linked to the complex of BBK_1481 [argT]/BBK_5470 [argT]/BBK_2573 [argT] + hisQ/BBK_487 [hisQ]/BBK_6165 [hisQ] + BBK_488 [hisM]/BBK_6164 [hisM]/BBK_2563 [hisM] + hisP/BBK_6163 [hisP]/BBK_2564 [hisP] (relation type not given).
- L-Glutamine is linked to the complex of BBK_5121 [glnQ] + BBK_5122 [glnP] + BBK_5123 [glnH] (relation type not given).
- Orthophosphoric monoester is linked to the complex of phnC + phnE + phnD (relation type not given).
- L-Histidine is linked to the complex of hisP/BBK_6163 [hisP]/BBK_2564 [hisP] + hisQ/BBK_487 [hisQ]/BBK_6165 [hisQ] + BBK_488 [hisM]/BBK_6164 [hisM]/BBK_2563 [hisM] + BBK_486 [hisJ] (relation type not given).
- Capsular polysaccharide is linked to the complex of BBK_2124 [kpsM] + BBK_2126 [kpsT] + BBK_2123 [kpsE] (relation type not given).
- Lipopolysaccharide is linked to the complex of BBK_2253 [wzt]/BBK_2256 [wzt] + BBK_2254 [wzm] (relation type not given).
- Taurine is linked to the complex of BBK_4225 [tauB] + BBK_4224 [tauC] + tauA (relation type not given).
- Alkanesulfonate is linked to the complex of BBK_3350 [ssuB]/BBK_3313 [ssuB]/BBK_1396 [ssuB] + BBK_3351 [ssuC]/BBK_3312 [ssuC]/BBK_1395 [ssuC] + BBK_275 [ssuA] group (BBK_275 [ssuA], BBK_3510 [ssuA], BBK_1397 [ssuA], BBK_3315 [ssuA]) (relation type not given).
- L-Glutamate/L-Aspartate is linked to the complex of BBK_2001 [gltL] + BBK_1999 [gltJ] + BBK_2000 [gltK] + gltI (relation type not given).
- Lipo-oligosaccharide is linked to the complex of nodI + BBK_3336 [nodJ] (relation type not given).
- Spermidine/Putrescine is linked to the complex of BBK_5208 [potB]/BBK_1318 [potB] + BBK_5209 [potC]/BBK_1319 [potC] + BBK_5210 [potD]/BBK_1320 [potD] (relation type not given).
- Fe3+ is linked to the complex of BBK_3788 [afuC]/BBK_252 [afuC] + BBK_3787 [afuB]/BBK_251 [afuB] + BBK_3786 [afuA]/BBK_250 [afuA] (relation type not given).
- Molybdate is linked to the complex of BBK_4516 [modC] + modB + modA/BBK_2207 [modA] (relation type not given).
- L-Cystine is linked to the complex of BBK_2335 [tcyC] + BBK_2336 [tcyB]/BBK_3363 [tcyB] + BBK_2337 [tcyA]/BBK_3362 [tcyA] (relation type not given).
- Lipoprotein is linked to the complex of lolD + BBK_2681 [lolC_E_F] (relation type not given).
- Putrescine is linked to the complex of BBK_3057 [potI]/BBK_5671 [potI] + BBK_3055 [potG]/BBK_5673 [potG] + potF/BBK_3054 [potF] + BBK_3056 [potH]/BBK_5672 [potH] (relation type not given).
- 2-Aminoethylphosphonate is linked to the complex of phnV + phnT + phnS + phnU (relation type not given).
- Lipopolysaccharide is linked to the complex of BBK_925 [lptB] + BBK_554 [lptG] + BBK_553 [lptF] (relation type not given).
- Maltose/Maltodextrin is linked to BBK_4847 [malK] group (BBK_4847 [malK], BBK_673 [malK], BBK_2344 [msmX], BBK_5874 [msmX], BBK_3711 [msmX]) (relation type not given).
- Betaine/Choline/L-Proline is linked to the complex of proV + choW + choX/BBK_3935 [proX] (relation type not given).
- Betaine/Choline/L-Proline is linked to the complex of BBK_3223 [opuA] + BBK_3222 [opuBD]/BBK_3225 [opuBD] + BBK_3221 [opuC] (relation type not given).
- Galactose oligosaccharide/Cyclomaltodextrin/Maltodextrin is linked to BBK_4847 [malK] group (relation type not given).
- L-Valine/L-Leucine/L-Isoleucine is linked to the complex of livF group (livF, BBK_44 [livF], BBK_579 [livF], BBK_1386 [livF], BBK_1447 [livF], BBK_1455 [livF]) + BBK_45 [livG] group (BBK_45 [livG], BBK_1454 [livG], BBK_3913 [livG], BBK_1385 [livG], BBK_580 [livG], BBK_1446 [livG]) + BBK_1454 [livG] group (BBK_45 [livG], BBK_1454 [livG], BBK_3914 [livM], BBK_581 [livM], BBK_1384 [livM], BBK_1450 [livM]) + BBK_3915 [livH] group (BBK_3915 [livH], BBK_1383 [livH], BBK_46 [livH], BBK_582 [livH], BBK_1449 [livH], BBK_1453 [livH]) + braC group (braC, BBK_1476 [livK], BBK_1382 [livK], BBK_3641 [livK], BBK_1581 [livK], BBK_2552 [livK], BBK_329 [livK], BBK_1448 [livK], BBK_1452 [livK], BBK_3727 [livK], BBK_3237 [livK]) (relation type not given).
- Melibiose/Raffinose/Isomaltotriose is linked to BBK_2344 [msmX]/BBK_5874 [msmX]/BBK_3711 [msmX] (relation type not given).
- Mannitol/D-Sorbitol is linked to the complex of BBK_4847 [malK] group + BBK_675 [smoG] + BBK_676 [smoF] + BBK_677 [smoE] (relation type not given).
- D-Methionine is linked to the complex of BBK_5527 [metN]/BBK_2443 [metN] + BBK_5528 [metI]/BBK_2444 [metI] + BBK_5466 [metQ] group (BBK_5466 [metQ], BBK_2445 [metQ], BBK_5525 [metQ], BBK_996 [metQ]) (relation type not given).
- Urea is linked to the complex of urtE + urtD + urtC + urtB + BBK_2293 [urtA] (relation type not given).
- Sucrose/Maltose/alpha,alpha-Trehalose is linked to BBK_2344 [msmX]/BBK_5874 [msmX]/BBK_3711 [msmX] (relation type not given).
- Oligopeptide is linked to the complex of BBK_4907 [oppF] + BBK_4908 [oppD] + oppC + oppB + oppA (relation type not given).
- Dipeptide/Heme/5-Aminolevulinate is linked to the complex of BBK_1213 [dppF] + BBK_1214 [dppD] + BBK_1215 [dppC] + BBK_1216 [dppB] + BBK_1088 [dppA]/BBK_1217 [dppA] (relation type not given).
- alpha,alpha-Trehalose/Maltose is linked to BBK_4847 [malK]/BBK_673 [malK] (relation type not given).
- Glutathione is linked to the complex of nikE + gsiD + gsiC + BBK_5792 [gsiB] (relation type not given).
- Cellobiose is linked to BBK_2344 [msmX]/BBK_5874 [msmX]/BBK_3711 [msmX] (relation type not given).
- alpha-1,5-L-Arabinobiose/alpha-1,5-L-Arabinotriose/alpha-1,5-L-Arabinotetraose is linked to BBK_2344 [msmX]/BBK_5874 [msmX]/BBK_3711 [msmX] (relation type not given).
- Chitobiose is linked to BBK_2344 [msmX]/BBK_5874 [msmX]/BBK_3711 [msmX] (relation type not given).
- Phospholipid is linked to the complex of BBK_1061 [mlaF]/BBK_1725 [mlaF] + BBK_1062 [mlaE]/BBK_1726 [mlaE] + BBK_1729 [mlaC]/BBK_5100 [mlaC] + BBK_1060 [mlaD]/BBK_1727 [mlaD] + BBK_1730 [mlaB] (relation type not given).
- Fe(III)hydroxamate is linked to the complex of BBK_3268 [fhuD] + BBK_3270 [fhuB] + BBK_3271 [fhuC] (relation type not given).
- D-Glucose/D-Mannose is linked to the complex of BBK_2344 [msmX]/BBK_5874 [msmX]/BBK_3711 [msmX] + BBK_2343 [gtsC] + BBK_2342 [gtsB] + BBK_2341 [gtsA] (relation type not given).
- L-Arabinose is linked to the complex of araG + BBK_1956 [araH] + BBK_1954 [araF] (relation type not given).
- AI-2/D-Ribose/D-Xylose is linked to the complex of BBK_3280 [rbsA] group (BBK_3280 [rbsA], BBK_3324 [rbsA], BBK_6110 [rbsA], BBK_5333 [rbsA]) + BBK_6111 [rbsC] group (BBK_6111 [rbsC], BBK_3279 [rbsC], BBK_5332 [rbsC], BBK_3323 [rbsC]) + BBK_6109 [rbsB] group (BBK_6109 [rbsB], BBK_3281 [rbsB], BBK_5331 [rbsB], BBK_3325 [rbsB], BBK_3659 [rbsB]) (relation type not given).
- Xylitol is linked to the complex of BBK_5455 [xltA] + BBK_5456 [xltB] + BBK_5457 [xltC] (relation type not given).
- sn-Glycerol 3-phosphate is linked to the complex of ugpC + BBK_1711 [ugpE] + BBK_1710 [ugpA] + BBK_1709 [ugpB] (relation type not given).

[Genes]
- BBK_1112: sulfate ABC transporter, sulfate-binding family protein [K02048]
- BBK_3330: sulfate ABC transporter, sulfate-binding family protein [K23163]
- cysT (BBK_3329): sulfate ABC transporter, permease protein CysT [K02046]
- cysW (BBK_3328): sulfate ABC transporter, permease protein CysW [K02047]
- cysA (BBK_3327): sulfate ABC transporter, ATP-binding family protein [K02045; EC 7.3.2.3]
- tauA (BBK_4226): taurine ABC transporter, periplasmic binding protein [K15551]
- BBK_4224: binding--dependent transport system inner membrane component family protein [K15552]
- BBK_4225: ABC transporter family protein [K10831; EC 7.6.2.7]
- BBK_275: ABC transporter, substrate-binding, aliphatic sulfonates family protein [K15553]
- BBK_3510: ABC transporter, substrate-binding, aliphatic sulfonates family protein [K15553]
- BBK_1397: bacterial extracellular solute-binding s, 3 family protein [K15553]
- BBK_3315: NMT1-like family protein [K15553]
- BBK_3351: binding--dependent transport system inner membrane component family protein [K15554]
- BBK_3312: binding--dependent transport system inner membrane component family protein [K15554]
- BBK_1395: binding--dependent transport system inner membrane component family protein [K15554]
- BBK_3350: ABC transporter family protein [K15555; EC 7.6.2.14]
- BBK_3313: ABC transporter family protein [K15555; EC 7.6.2.14]
- BBK_1396: ABC transporter family protein [K15555; EC 7.6.2.14]
- modA (BBK_4514): modA: molybdate ABC transporter, periplasmic molybdate-binding protein [K02020]
- BBK_2207: bacterial extracellular solute-binding family protein [K02020]
- modB (BBK_4515): molybdate ABC transporter, permease protein [K02018]
- BBK_4516: ABC transporter family protein [K02017; EC 7.3.2.5]
- BBK_3786: bacterial extracellular solute-binding family protein [K02012]
- BBK_250: bacterial extracellular solute-binding family protein [K02012]
- BBK_3787: binding--dependent transport system inner membrane component family protein [K02011]
- BBK_251: binding--dependent transport system inner membrane component family protein [K02011]
- BBK_3788: ABC transporter family protein [K02010; EC 7.2.2.7]
- BBK_252: ABC transporter family protein [K02010; EC 7.2.2.7]
- BBK_5210: bacterial extracellular solute-binding family protein [K11069]
- BBK_1320: bacterial extracellular solute-binding family protein [K11069]
- BBK_5209: binding--dependent transport system inner membrane component family protein [K11070]
- BBK_1319: binding--dependent transport system inner membrane component family protein [K11070]
- BBK_5208: binding--dependent transport system inner membrane component family protein [K11071]
- BBK_1318: binding--dependent transport system inner membrane component family protein [K11071]
- BBK_3054: bacterial extracellular solute-binding family protein [K11073]
- potF (BBK_5674): putrescine-binding periplasmic protein [K11073]
- BBK_3057: binding--dependent transport system inner membrane component family protein [K11074]
- BBK_5671: binding--dependent transport system inner membrane component family protein [K11074]
- BBK_3056: binding--dependent transport system inner membrane component family protein [K11075]
- BBK_5672: binding--dependent transport system inner membrane component family protein [K11075]
- BBK_3055: potA: polyamine ABC transporter, ATP-binding family protein [K11076; EC 7.6.2.16]
- BBK_5673: potA: polyamine ABC transporter, ATP-binding family protein [K11076; EC 7.6.2.16]
- phnS (BBK_5556): phnS: 2-aminoethylphosphonate ABC transporter, 2-aminoethylphosphonate binding protein [K11081]
- phnV (BBK_5559): phnV: 2-aminoethylphosphonate ABC transport system, membrane component PhnV [K11082]
- phnU (BBK_5558): phnU: 2-aminoethylphosphonate ABC transporter, permease protein [K11083]
- phnT (BBK_5557): phnT: 2-aminoethylphosphonate ABC transport system, ATP-binding component PhnT [K11084]
- choX (BBK_3925): choline ABC transporter, periplasmic binding family protein [K02002]
- choX (BBK_3930): choline ABC transporter, periplasmic binding family protein [K02002]
- BBK_3935: substrate binding domain of ABC-type glycine betaine transport system family protein [K02002]
- choX (BBK_4032): choline ABC transporter, periplasmic binding family protein [K02002]
- choW (BBK_4034): choline ABC transporter, permease protein [K02001]
- proV (BBK_4035): proV: glycine betaine/L-proline transport ATP binding subunit [K02000; EC 7.6.2.9]
- BBK_3221: substrate binding domain of ABC-type glycine betaine transport system family protein [K05845]
- BBK_3222: putative osmoprotectant uptake system permease protein yehY [K05846]
- BBK_3225: putative osmoprotectant uptake system permease protein yehW [K05846]
- BBK_3223: ABC transporter family protein [K05847; EC 7.6.2.9]
- BBK_4847: ABC transporter family protein [K10111; EC 7.5.2.-]
- BBK_673: ABC transporter family protein [K10111; EC 7.5.2.-]
- BBK_2344: ABC transporter family protein [K10112; EC 7.5.2.-]
- BBK_5874: ABC transporter family protein [K10112; EC 7.5.2.-]
- BBK_3711: ABC transporter family protein [K10112; EC 7.5.2.-]
- BBK_677: bacterial extracellular solute-binding family protein [K10227]
- BBK_676: binding--dependent transport system inner membrane component family protein [K10228]
- BBK_675: binding--dependent transport system inner membrane component family protein [K10229]
- BBK_1729: putative signal peptide protein [K07323]
- BBK_5100: putative signal peptide protein [K07323]
- BBK_1060: mce related family protein [K02067]
- BBK_1727: mce related family protein [K02067]
- BBK_1062: conserved hypothetical family protein [K02066]
- BBK_1726: conserved hypothetical family protein [K02066]
- BBK_1730: STAS domain protein [K07122]
- BBK_1061: ABC transporter family protein [K02065]
- BBK_1725: ABC transporter family protein [K02065]
- BBK_2341: putative sugar-binding periplasmic protein [K17315]
- BBK_2342: binding--dependent transport system inner membrane component family protein [K17316]
- BBK_2343: binding--dependent transport system inner membrane component family protein [K17317]
- BBK_6109: ABC sugar (Ribose) transporter, periplasmic substrate-binding subunit [K10439]
- BBK_3281: periplasmic binding s and sugar binding domain of LacI family protein [K10439]
- BBK_5331: periplasmic binding s and sugar binding domain of LacI family protein [K10439]
- BBK_3325: periplasmic binding s and sugar binding domain of LacI family protein [K10439]
- BBK_3659: periplasmic binding s and sugar binding domain of LacI family protein [K10439]
- BBK_6111: branched-chain amino acid transport system / permease component family protein [K10440]
- BBK_3279: branched-chain amino acid transport system / permease component family protein [K10440]
- BBK_5332: branched-chain amino acid transport system / permease component family protein [K10440]
- BBK_3323: branched-chain amino acid transport system / permease component family protein [K10440]
- BBK_3280: ABC transporter family protein [K10441; EC 7.5.2.7]
- BBK_3324: ABC transporter family protein [K10441; EC 7.5.2.7]
- BBK_6110: branched-chain amino acid transport system / permease component family protein [K10441; EC 7.5.2.7]
- BBK_5333: ABC transporter family protein [K10441; EC 7.5.2.7]
- BBK_1954: periplasmic binding s and sugar binding domain of LacI family protein [K10537]
- BBK_1956: branched-chain amino acid transport system / permease component family protein [K10538]
- araG (BBK_1955): arabinose import ATP-binding protein AraG [K10539; EC 7.5.2.12]
- BBK_5457: periplasmic binding s and sugar binding domain of LacI family protein [K17205]
- BBK_5456: branched-chain amino acid transport system / permease component family protein [K17206]
- BBK_5455: ABC transporter family protein [K17207]
- BBK_1709: bacterial extracellular solute-binding family protein [K05813]
- BBK_1710: binding--dependent transport system inner membrane component family protein [K05814]
- BBK_1711: binding--dependent transport system inner membrane component family protein [K05815]
- ugpC (BBK_1712): sn-glycerol-3-phosphate import ATP-binding protein UgpC [K05816; EC 7.6.2.10]
- pstS (BBK_160): phosphate ABC transporter, phosphate-binding protein PstS [K02040]
- pstC (BBK_159): phosphate ABC transporter, permease protein PstC [K02037]
- pstA (BBK_158): phosphate ABC transporter, permease protein PstA [K02038]
- pstB (BBK_157): phosphate ABC transporter, ATP-binding protein [K02036; EC 7.3.2.1]
- phnD (BBK_2080): phnD: phosphonate ABC transporter, periplasmic phosphonate binding protein [K02044]
- phnE (BBK_2081): phnE: phosphonate ABC transporter, permease protein PhnE [K02042]
- phnC (BBK_2079): phosphonate ABC transporter, ATP-binding protein [K02041; EC 7.3.2.2]
- BBK_1481: bacterial extracellular solute-binding s, 3 family protein [K10013]
- BBK_5470: lysine-arginine-ornithine-binding periplasmic family protein [K10013]
- BBK_2573: lysine-arginine-ornithine-binding periplasmic family protein [K10013]
- BBK_488: amino ABC transporter, permease, 3-TM region, His/Glu/Gln/Arg/opine family domain protein [K10015]
- BBK_6164: amino ABC transporter, permease, 3-TM region, His/Glu/Gln/Arg/opine family domain protein [K10015]
- BBK_2563: amino ABC transporter, permease, 3-TM region, His/Glu/Gln/Arg/opine family domain protein [K10015]
- BBK_487: amino ABC transporter, permease, 3-TM region, His/Glu/Gln/Arg/opine family domain protein [K10016]
- BBK_6165: amino ABC transporter, permease, 3-TM region, His/Glu/Gln/Arg/opine family domain protein [K10016]
- hisQ (BBK_2562): histidine transport system permease protein hisQ [K10016]
- hisP (BBK_489): histidine transport ATP-binding protein HisP [K10017; EC 7.4.2.1]
- BBK_6163: ABC transporter family protein [K10017; EC 7.4.2.1]
- BBK_2564: ABC transporter family protein [K10017; EC 7.4.2.1]
- BBK_486: lysine-arginine-ornithine-binding periplasmic family protein [K10014]
- BBK_5123: bacterial extracellular solute-binding s, 3 family protein [K10036]
- BBK_5122: amino ABC transporter, permease, 3-TM region, His/Glu/Gln/Arg/opine family domain protein [K10037]
- BBK_5121: ABC transporter family protein [K10038; EC 7.4.2.1]
- gltI (BBK_1998): glutamate/aspartate periplasmic-binding protein [K10001]
- BBK_2000: amino ABC transporter, permease, 3-TM region, His/Glu/Gln/Arg/opine family domain protein [K10002]
- BBK_1999: amino ABC transporter, permease, 3-TM region, His/Glu/Gln/Arg/opine family domain protein [K10003]
- BBK_2001: ABC transporter family protein [K10004; EC 7.4.2.1]
- BBK_2337: bacterial extracellular solute-binding s, 3 family protein [K02424]
- BBK_3362: bacterial extracellular solute-binding s, 3 family protein [K02424]
- BBK_2336: amino ABC transporter, permease, 3-TM region, His/Glu/Gln/Arg/opine family domain protein [K10009]
- BBK_3363: amino ABC transporter, permease, 3-TM region, His/Glu/Gln/Arg/opine family domain protein [K10009]
- BBK_2335: ABC transporter family protein [K10010; EC 7.4.2.1]
- BBK_1476: receptor ligand binding region family protein [K01999]
- braC (BBK_3916): leucine-, isoleucine-, valine-, threonine-, and alanine-binding protein [K01999]
- BBK_1382: periplasmic binding domain protein [K01999]
- BBK_3641: receptor ligand binding region family protein [K01999]
- BBK_1581: receptor ligand binding region family protein [K01999]
- BBK_2552: receptor ligand binding region family protein [K01999]
- BBK_329: periplasmic binding domain protein [K01999]
- BBK_1448: branched-chain amino acid ABC transporter, periplasmic branched-chain amino acid-binding protein [K01999]
- BBK_1452: periplasmic binding domain protein [K01999]
- BBK_3727: receptor ligand binding region family protein [K01999]
- BBK_3237: receptor ligand binding region family protein [K01999]
- BBK_3915: branched-chain amino acid transport system / permease component family protein [K01997]
- BBK_1383: branched-chain amino acid transport system / permease component family protein [K01997]
- BBK_46: branched-chain amino acid transport system / permease component family protein [K01997]
- BBK_582: branched-chain amino acid transport system / permease component family protein [K01997]
- BBK_1449: branched-chain amino acid transport system / permease component family protein [K01997]
- BBK_1453: branched-chain amino acid transport system / permease component family protein [K01997]
- BBK_45: branched-chain amino acid transport system / permease component family protein [K01995, K01998]
- BBK_1454: branched-chain amino acid transport system / permease component family protein [K01995, K01998]
- BBK_3914: branched-chain amino acid transport system / permease component family protein [K01998]
- BBK_581: branched-chain amino acid transport system / permease component family protein [K01998]
- BBK_1384: branched-chain amino acid transport system / permease component family protein [K01998]
- BBK_1450: branched-chain amino acid transport system / permease component family protein [K01998]
- BBK_3913: ABC transporter family protein [K01995]
- BBK_1385: ABC transporter family protein [K01995]
- BBK_580: ABC transporter family protein [K01995]
- BBK_1446: ABC transporter family protein [K01995]
- livF (BBK_3912): high-affinity branched-chain amino acid transport ATP-binding protein LivF [K01996]
- BBK_44: ABC transporter family protein [K01996]
- BBK_579: ABC transporter family protein [K01996]
- BBK_1386: ABC transporter family protein [K01996]
- BBK_1447: ABC transporter family protein [K01996]
- BBK_1455: ABC transporter family protein [K01996]
- BBK_5466: lipo, YaeC family protein [K02073]
- BBK_2445: lipo, YaeC family protein [K02073]
- BBK_5525: NLPA lipofamily protein [K02073]
- BBK_996: lipo, YaeC family protein [K02073]
- BBK_5528: binding--dependent transport system inner membrane component family protein [K02072]
- BBK_2444: binding--dependent transport system inner membrane component family protein [K02072]
- BBK_5527: ABC transporter family protein [K02071]
- BBK_2443: ABC transporter family protein [K02071]
- BBK_2293: periplasmic binding domain protein [K11959]
- urtB (BBK_2292): urea ABC transporter, permease protein UrtB [K11960]
- urtC (BBK_2291): urea ABC transporter, permease protein UrtC [K11961]
- urtD (BBK_2290): urea ABC transporter, ATP-binding protein UrtD [K11962]
- urtE (BBK_2289): urea ABC transporter, ATP-binding protein UrtE [K11963]
- oppA (BBK_4911): periplasmic oligopeptide-binding protein [K15580]
- oppB (BBK_4910): oligopeptide transport system permease protein oppB [K15581]
- oppC (BBK_4909): oligopeptide transport system permease protein oppC [K15582]
- BBK_4908: oligopeptide/dipeptide ABC transporter, ATP-binding, C-terminal domain protein [K15583]
- BBK_4907: oligopeptide/dipeptide ABC transporter, ATP-binding, C-terminal domain protein [K10823]
- BBK_1088: bacterial extracellular solute-binding s, 5 Middle family protein [K12368]
- BBK_1217: bacterial extracellular solute-binding s, 5 Middle family protein [K12368]
- BBK_1216: binding--dependent transport system inner membrane component family protein [K12369]
- BBK_1215: binding--dependent transport system inner membrane component family protein [K12370]
- BBK_1214: oligopeptide/dipeptide ABC transporter, ATP-binding, C-terminal domain protein [K12371]
- BBK_1213: oligopeptide/dipeptide ABC transporter, ATP-binding, C-terminal domain protein [K12372]
- BBK_5792: bacterial extracellular solute-binding s, 5 Middle family protein [K13889]
- gsiC (BBK_5793): glutathione transport system permease protein gsiC [K13890]
- gsiD (BBK_5794): glutathione transport system permease protein gsiD [K13891]
- nikE (BBK_5791): nickel import ATP-binding protein NikE [K13892]
- BBK_2755: bacterial extracellular solute-binding s, 5 Middle family protein [K13893]
- BBK_2756: binding--dependent transport system inner membrane component family protein [K13894]
- BBK_2757: binding--dependent transport system inner membrane component family protein [K13895]
- nikE (BBK_2758): nickel import ATP-binding protein NikE [K13896]
- BBK_3268: periplasmic binding family protein [K23227]
- BBK_3270: fecCD transport family protein [K23228]
- BBK_3271: ABC transporter family protein [K10829; EC 7.2.2.16]
- BBK_2123: chain length determinant family protein [K10107]
- BBK_2124: ABC-2 type transporter family protein [K09688]
- BBK_2126: ABC transporter family protein [K09689; EC 7.6.2.12]
- BBK_2254: ABC-2 type transporter family protein [K09690]
- BBK_2253: ABC transporter family protein [K09691; EC 7.5.2.14]
- BBK_2256: ABC transporter family protein [K09691; EC 7.5.2.14]
- BBK_3336: nodJ: ABC-2 type transporter, NodJ family protein [K09694]
- nodI (BBK_3335): nodI: nodulation ABC transporter NodI [K09695]
- BBK_2681: lolCE: liporeleasing system, transmembrane, LolC/E family protein [K09808]
- lolD (BBK_2682): liporeleasing system, ATP-binding protein [K09810; EC 7.6.2.-]
- BBK_553: putative permease YjgP/YjgQ family protein [K07091]
- BBK_554: putative permease YjgP/YjgQ family protein [K11720]
- BBK_925: ABC transporter family protein [K06861; EC 7.5.2.5]
- BBK_3105: ABC-2 transporter family protein [K19341]
- BBK_3106: ABC transporter family protein [K19340]
- msbA (BBK_397): lipid A export permease/ATP-binding protein MsbA [K11085; EC 7.5.2.6]
- BBK_1814: ABC transporter family protein [K13409]
- BBK_5818: ABC transporter family protein [K13409]
- BBK_830: ABC transporter family protein [K24821]
- BBK_3162: ABC transporter family protein [K12541]
- BBK_3867: ABC transporter family protein [K05685; EC 7.6.2.-]
- BBK_3266: cyclic peptide transporter family protein [K06160]
- BBK_1720: ABC transporter family protein [K02471]
